One subsystem of AGORA2 Lactobacillus acidophilus NCFM, a genome-scale metabolic model of Lactobacillus acidophilus NCFM, version 2.01: 5 reactions and 3 genes.
Reactions are grouped by the subsystem they have in other AGORA2 strains.

reaction | equation | compartment | EC | gene rule | PMID
4-Hydroxy-L-threonine synthase | H2O + O-Phospho-4-hydroxy-L-threonine -> 4-Hydroxy-L-threonine + phosphate | cytoplasm | 4.2.3.1 | 272621.20.peg.1169 | -
Erythrose 4-phosphate dehydrogenase | D-Erythrose 4-phosphate + H2O + NAD+ <-> 4-Phospho-D-erythronate + 2 H+ + NADH | cytoplasm | 1.2.1.72 | 272621.20.peg.677 | -
Pyridoxamine Kinase | ATP + Pyridoxamine -> ADP + H+ + Pyridoxamine 5-phosphate | cytoplasm | 2.7.1.35 | 272621.20.peg.971 | -
Pyridoxal Kinase | ATP + Pyridoxal -> ADP + H+ + Pyridoxal 5-phosphate | cytoplasm | 2.7.1.35 | 272621.20.peg.971 | -
Pyridoxine Kinase | ATP + Pyridoxine -> ADP + H+ + Pyridoxine 5-phosphate | cytoplasm | 2.7.1.35 | 272621.20.peg.971 | -

Subsystem: Vitamin B6 metabolism